Pseudomonas_E_iridis_S13_bc10_testmultiplegenomes (TheMEMOLab/SalmonMicrobialGenomeAtlas_SMGA): One carbon pool by folate
Organism: an organism or community that the file does not name
8 reactions and 10 genes.
The model file names no subsystems; reactions are grouped by the subsystem or pathway that their identifiers have in BiGG, VMH, KEGG or MetaCyc, so a group may be only a fragment of its pathway.

1. 5 6 7 8 tetrahydrofolate NADP plus oxidoreductase, EC 1.5.1.3
   NADP+ + 5,6,7,8-Tetrahydrofolate ⇌ H+ + NADPH + 7,8-Dihydrofolate  (cytosol)
   Genes: Pseudomonas_E_iridis_S13_bc10__testmultiplegenomes.RAST.CDS.3562 or Pseudomonas_E_iridis_S13_bc10__testmultiplegenomes.RAST.CDS.4874

2. dihydrofolate NADP plus oxidoreductase, EC 1.5.1.3
   NADP+ + 7,8-Dihydrofolate ⇌ H+ + NADPH + Folate  (cytosol)
   Genes: Pseudomonas_E_iridis_S13_bc10__testmultiplegenomes.RAST.CDS.3562 or Pseudomonas_E_iridis_S13_bc10__testmultiplegenomes.RAST.CDS.4874

3. 5 methyltetrahydrofolate NADP plus oxidoreductase, EC 1.5.1.20
   NADP+ + 5-Methyltetrahydrofolate ⇌ H+ + NADPH + 5,10-Methylenetetrahydrofolate  (cytosol)
   Genes: Pseudomonas_E_iridis_S13_bc10__testmultiplegenomes.RAST.CDS.4954

4. 5 10 methylenetetrahydrofolate NADP plus oxidoreductase, EC 1.5.1.5
   NADP+ + 5,10-Methylenetetrahydrofolate ⇌ NADPH + 5,10-Methenyltetrahydrofolate  (cytosol)
   Genes: Pseudomonas_E_iridis_S13_bc10__testmultiplegenomes.RAST.CDS.789

5. 5 10 Methenyltetrahydrofolate 5 hydrolase decyclizing, EC 3.5.4.9
   H2O + 5,10-Methenyltetrahydrofolate ⇌ H+ + 10-Formyltetrahydrofolate  (cytosol)
   Genes: Pseudomonas_E_iridis_S13_bc10__testmultiplegenomes.RAST.CDS.789

6. S Aminomethyldihydrolipoylprotein 6S tetrahydrofolate aminomethyltransferase ammonia forming, EC 2.1.2.10
   H2O + 5,10-Methenyltetrahydrofolate ⇌ H+ + 5-Formyltetrahydrofolate  (cytosol)
   Genes: Pseudomonas_E_iridis_S13_bc10__testmultiplegenomes.RAST.CDS.4544 or Pseudomonas_E_iridis_S13_bc10__testmultiplegenomes.RAST.CDS.5027 or Pseudomonas_E_iridis_S13_bc10__testmultiplegenomes.RAST.CDS.5395 or Pseudomonas_E_iridis_S13_bc10__testmultiplegenomes.RAST.CDS.5394

7. 5 Formyltetrahydrofolate cyclo ligase ADP forming, EC 6.3.3.2
   ATP + 5-Formyltetrahydrofolate → ADP + Phosphate + 5,10-Methenyltetrahydrofolate  (cytosol)
   Genes: Pseudomonas_E_iridis_S13_bc10__testmultiplegenomes.RAST.CDS.4798

8. R04326, EC 2.1.2.2
   2 H+ + 5,6,7,8-Tetrahydrofolate + N2-Formyl-N1-(5-phospho-D-ribosyl)glycinamide ⇌ H2O + 5,10-Methenyltetrahydrofolate + N1-(5-Phospho-D-ribosyl)glycinamide  (cytosol)
   Genes: Pseudomonas_E_iridis_S13_bc10__testmultiplegenomes.RAST.CDS.2816